Peptide metabolism in Streptococcus pneumoniae PCS125219
Subsystem of AGORA2 Streptococcus pneumoniae PCS125219, a genome-scale metabolic model of Streptococcus pneumoniae PCS125219, version 2.01. It holds 18 reactions and 2 genes.

- L-alanyl-L-aspartate + H2O <-> L-alanine + L-aspartate in the cytosol. Hydrolysis of L-alanyl-L-aspartate (EC 3.4.11.23), encoded by PCS125219_RS08185 or PCS125219_RS03735.
- L-alanyl-L-glutamine + H2O <-> L-alanine + L-glutamine in the cytosol. Hydrolysis of L-alanyl-L-glutamine (EC 3.4.11.23), encoded by PCS125219_RS08185 or PCS125219_RS03735.
- L-alanyl-L-glutamate + H2O <-> L-alanine + L-glutamate in the cytosol. Hydrolysis of L-alanyl-L-glutamate (EC 3.4.11.23), encoded by PCS125219_RS08185 or PCS125219_RS03735.
- L-alanylglycine + H2O <-> L-alanine + Glycine in the cytosol. Hydrolysis of L-alanylglycine (EC 3.4.11.23), encoded by PCS125219_RS08185 or PCS125219_RS03735.
- L-alanyl-L-histidine + H2O <-> L-alanine + L-histidine in the cytosol. Hydrolysis of L-alanyl-L-histidine (EC 3.4.11.23), encoded by PCS125219_RS08185 or PCS125219_RS03735.
- L-alanyl-L-leucine + H2O <-> L-alanine + L-leucine in the cytosol. Hydrolysis of L-alanyl-L-leucine (EC 3.4.11.23), encoded by PCS125219_RS08185 or PCS125219_RS03735.
- L-alanyl-L-threonine + H2O <-> L-alanine + L-threonine in the cytosol. Hydrolysis of L-alanyl-L-threonine (EC 3.4.11.23), encoded by PCS125219_RS08185 or PCS125219_RS03735.
- H2O + L-methionyl-L-alanine <-> L-alanine + L-methionine in the cytosol. Hydrolysis of L-methionyl-L-alanine (EC 3.4.11.23), encoded by PCS125219_RS08185 or PCS125219_RS03735.
- Glycyl-L-methionine + H2O <-> Glycine + L-methionine in the cytosol. Hydrolysis of Glycyl-L-methionine (EC 3.4.11.23), encoded by PCS125219_RS08185 or PCS125219_RS03735.
- Glycyl-L-asparagine + H2O <-> L-asparagine + Glycine in the cytosol. Hydrolysis of Glycyl-L-asparagine (EC 3.4.11.23), encoded by PCS125219_RS08185 or PCS125219_RS03735.
- Glycyl-L-aspartate + H2O <-> L-aspartate + Glycine in the cytosol. Hydrolysis of Glycyl-L-aspartate (EC 3.4.11.23), encoded by PCS125219_RS08185 or PCS125219_RS03735.
- Glycyl-L-glutamine + H2O <-> L-glutamine + Glycine in the cytosol. Hydrolysis of Glycyl-L-glutamine (EC 3.4.11.23), encoded by PCS125219_RS08185 or PCS125219_RS03735.
- Glycyl-L-glutamate + H2O <-> L-glutamate + Glycine in the cytosol. Hydrolysis of Glycyl-L-glutamate (EC 3.4.11.23), encoded by PCS125219_RS08185 or PCS125219_RS03735.
- Glycylleucine + H2O <-> Glycine + L-leucine in the cytosol. Hydrolysis of Glycylleucine (EC 3.4.11.2), encoded by PCS125219_RS08185 or PCS125219_RS03735.
- Glycylphenylalanine + H2O <-> Glycine + L-phenylalanine in the cytosol. Hydrolysis of Glycylphenylalanine (EC 3.4.11.2), encoded by PCS125219_RS08185 or PCS125219_RS03735.
- Glycylproline + H2O <-> Glycine + L-proline in the cytosol. Hydrolysis of Prolylglycine (EC 3.4.13.18), encoded by PCS125219_RS08185 or PCS125219_RS03735.
- Glycyl-L-tyrosine + H2O <-> Glycine + L-tyrosine in the cytosol. Hydrolysis of Glycyl-L-tyrosine (EC 3.4.11.23), encoded by PCS125219_RS08185 or PCS125219_RS03735.
- Gly-Cys + H2O -> L-cysteine + Glycine in the cytosol. Gly-Cys aminopeptidase, encoded by PCS125219_RS08185 or PCS125219_RS03735.

Genes: PCS125219_RS08185, PCS125219_RS03735